One subsystem of Path2Models BMID000000142717, a genome-scale metabolic model of Pseudomonas aeruginosa NCGM2.S1: 21 reactions and 31 genes.
The model assigns no subsystems; reactions are grouped by the KEGG pathway of their KEGG reaction, so a group may be only a fragment of its pathway. Arrows are two-way because the pipeline did not curate directions.

1. (S)-3-Hydroxybutanoyl-CoA hydro-lyase, EC 4.2.1.-, 4.2.1.116, 4.2.1.17, 4.2.1.55
   H2O + crotonoyl-CoA(4-) <-> (S)-3-hydroxybutanoyl-CoA(4-)  (intracellular)
   Genes: NCGM2_2637 or NCGM2_2648 or NCGM2_2733 or NCGM2_4129 or NCGM2_4564

2. (S)-3-Hydroxybutanoyl-CoA:NAD+ oxidoreductase, EC 1.1.1.157, 1.1.1.211, 1.1.1.35
   H(+) + NADH(2-) + acetoacetyl-CoA(4-) <-> (S)-3-hydroxybutanoyl-CoA(4-) + NAD(+)  (intracellular)
   Genes: NCGM2_2637 or NCGM2_4129 or NCGM2_2519 or NCGM2_4720 or NCGM2_6160

3. 2-oxoadipate dehydrogenase complex, EC 1.2.1.52, 1.2.4.2, 1.8.1.4, 2.3.1.61
   CoA + 2-oxoadipate(2-) + NAD(+) <-> NADH(2-) + CO(2) + glutaryl-CoA(5-)  (intracellular)
   Genes: NCGM2_2476

4. Glutaryl-CoA:(acceptor) 2,3-oxidoreductase (decarboxylating), EC 1.3.8.6, 1.3.99.7
   CO(2) + crotonoyl-CoA(4-) + a reduced electron-transfer flavoprotein <-> Electron-transferring flavoprotein + glutaryl-CoA(5-)  (intracellular)
   Genes: NCGM2_5751

5. Indole-3-acetaldehyde:NAD+ oxidoreductase, EC 1.2.1.3
   H2O + indole-3-acetaldehyde + NAD(+) <-> 2 H(+) + NADH(2-) + indole-3-acetate  (intracellular)
   Genes: NCGM2_0626 or NCGM2_1888 or NCGM2_5221

6. Indole-3-acetamide amidohydrolase, EC 3.5.1.4
   H2O + indole-3-acetamide <-> NH4(+) + indole-3-acetate  (intracellular)
   Genes: NCGM2_1262 or NCGM2_1369 or NCGM2_4497 or NCGM2_5366

7. 5-Hydroxykynurenamine:oxygen oxidoreductase(deaminating)(flavin-containing), EC 1.4.3.4
   H2O + 5-hydroxykynurenamine + dioxygen <-> NH4(+) + H2O + hydrogen peroxide + quinoline-4,6-diol  (intracellular)
   Genes: NCGM2_5776

8. 3-Hydroxykynurenamine:oxygen oxidoreductase(deaminating)(flavin-containing), EC 1.4.3.4
   dioxygen + 3-Hydroxykynurenamine <-> NH4(+) + hydrogen peroxide + quinoline-4,8-diol  (intracellular)
   Genes: NCGM2_5776

9. 5-Hydroxytryptamine:oxygen oxidoreductase(deaminating)(flavin-containing), EC 1.4.3.21, 1.4.3.22, 1.4.3.4
   H(+) + H2O + serotonin + dioxygen <-> H(+) + (5-hydroxyindol-3-yl)acetaldehyde + NH4(+) + hydrogen peroxide  (intracellular)
   Genes: NCGM2_5776

10. 5-Hydroxyindoleacetaldehyde:NAD+ oxidoreductase, EC 1.2.1.3
   2 H(+) + NADH(2-) + (5-hydroxyindol-3-yl)acetate <-> (5-hydroxyindol-3-yl)acetaldehyde + H2O + NAD(+)  (intracellular)
   Genes: NCGM2_0626 or NCGM2_1888 or NCGM2_5221

11. 5-hydroxyindoleacetaldehyde:oxygen oxidoreductase, EC 1.2.3.1
   H(+) + (5-hydroxyindol-3-yl)acetate + hydrogen peroxide <-> (5-hydroxyindol-3-yl)acetaldehyde + H2O + dioxygen  (intracellular)
   Genes: NCGM2_0626 or NCGM2_1888 or NCGM2_5221

12. R02670, EC 1.11.1.21, 1.11.1.6
   2 H(+) + 2 hydrogen peroxide + 2 superoxide + Cinnavalininate <-> 2 3-hydroxyanthranilate + 4 dioxygen  (intracellular)
   Genes: NCGM2_0978 or NCGM2_3129 or NCGM2_5481

13. 3-Hydroxy-L-kynurenine hydrolase, EC 3.7.1.3
   H2O + 3-hydroxy-L-kynurenine zwitterion <-> H(+) + L-alanine zwitterion + 3-hydroxyanthranilate  (intracellular)
   Genes: NCGM2_3060

14. Formylkynurenine hydrolase, EC 3.7.1.3
   H(+) + N-formylanthranilate + L-alanine zwitterion <-> N-formyl-L-kynurenine zwitterion + H2O  (intracellular)
   Genes: NCGM2_3060

15. N-Formyl-L-kynurenine amidohydrolase, EC 3.5.1.9
   H(+) + L-kynurenine zwitterion + formate <-> N-formyl-L-kynurenine zwitterion + H2O  (intracellular)
   Genes: NCGM2_3061

16. L-tryptophan:oxygen 2,3-oxidoreductase (decyclizing), EC 1.13.11.11, 1.13.11.52
   dioxygen + L-tryptophan zwitterion <-> N-formyl-L-kynurenine zwitterion  (intracellular)
   Genes: NCGM2_3591

17. L-Kynurenine hydrolase, EC 3.7.1.3
   H2O + L-kynurenine zwitterion <-> H(+) + anthranilate + L-alanine zwitterion  (intracellular)
   Genes: NCGM2_3060

18. N-Formylanthranilate amidohydrolase, EC 3.5.1.9
   H2O + N-formylanthranilate <-> H(+) + anthranilate + formate  (intracellular)
   Genes: NCGM2_3061

19. Aryl-formylamine amidohydrolase, EC 3.5.1.9
   H2O + 5-hydroxy-N-formylkynurenine <-> H(+) + 5-hydroxy-L-kynurenine + formate  (intracellular)
   Genes: NCGM2_3061

20. Tryptamine:oxygen oxidoreductase(deaminating), EC 1.4.3.21, 1.4.3.22, 1.4.3.4
   H(+) + H2O + dioxygen + tryptaminium <-> H(+) + NH4(+) + hydrogen peroxide + indole-3-acetaldehyde  (intracellular)
   Genes: NCGM2_5776

21. Acetyl-CoA:acetyl-CoA C-acetyltransferase, EC 2.3.1.16, 2.3.1.9
   CoA + acetoacetyl-CoA(4-) <-> 2 acetyl-CoA(4-)  (intracellular)
   Genes: NCGM2_0747 or NCGM2_2636 or NCGM2_2975 or NCGM2_3561 or NCGM2_4592 or NCGM2_4719 or NCGM2_5119

Subsystem: Tryptophan metabolism